EMBL GEMs Methylovorus glucosetrophus SIP3 4: Transport, Outer Membrane Porin
Organism: Methylovorus glucosetrophus SIP3 4
62 reactions and 4 genes.
The model file names no subsystems; reactions are grouped by the subsystem or pathway that their identifiers have in BiGG, VMH, KEGG or MetaCyc, so a group may be only a fragment of its pathway.

1. LalaDgluMdap (tripeptide) transport via diffusion (extracellular to periplasm) (3PEPTtex)
   L-alanine-D-glutamate-meso-2,6-diaminoheptanedioate [extracellular space] <-> L-alanine-D-glutamate-meso-2,6-diaminoheptanedioate [periplasm]

2. Acetate transport via diffusion (extracellular to periplasm) (ACtex)
   Acetate [extracellular space] <-> Acetate [periplasm]
   Genes: WP_015829316.1 or WP_015829602.1

3. GlcNAc-anhMurNAc transport via diffusion (extracellular to periplasm) (ANHGMtex)
   N-Acetyl-D-glucosamine(anhydrous)N-Acetylmuramic acid [extracellular space] <-> N-Acetyl-D-glucosamine(anhydrous)N-Acetylmuramic acid [periplasm]

4. Butanesulfonate transport via diffusion (extracellular to periplasm) (BUTSO3tex)
   Butanesulfonate [extracellular space] <-> Butanesulfonate [periplasm]
   Genes: WP_015829316.1 or WP_015829602.1

5. Butyrate transport via diffusion (extracellular to periplasm) (BUTtex)
   Butyrate (n-C4:0) [extracellular space] <-> Butyrate (n-C4:0) [periplasm]
   Genes: WP_015829316.1 or WP_015829602.1

6. Calcium (Ca+2) transport via diffusion (extracellular to periplasm) (CA2tex), EC 3.6.3.8
   Calcium [extracellular space] <-> Calcium [periplasm]
   Genes: WP_015829316.1 or WP_015829602.1

7. Cadmium (Cd+2) transport via diffusion (extracellular to periplasm) (CD2tex)
   Cadmium [extracellular space] <-> Cadmium [periplasm]
   Genes: WP_015829316.1 or WP_015829602.1

8. L-Cysteinylglycine transport via diffusion (extracellular to periplasm) (CGLYtex)
   Cys-Gly [extracellular space] <-> Cys-Gly [periplasm]

9. Cellobiose transport transport via diffusion extracellular to periplasm (CLBtex)
   Cellobiose [extracellular space] <-> Cellobiose [periplasm]
   Genes: WP_015829601.1

10. Cellobiose transport via permease (CLBtpp)
   Cellobiose [periplasm] -> Cellobiose [cytosol]

11. Chloride (Cl-1) transport via diffusion (extracellular to periplasm) (CLtex)
   Chloride [extracellular space] <-> Chloride [periplasm]
   Genes: WP_015829316.1 or WP_015829602.1

12. CO2 transport via diffusion (extracellular to periplasm) (CO2tex)
   CO2 [extracellular space] <-> CO2 [periplasm]
   Genes: WP_015829316.1 or WP_015829602.1

13. Cobalt (Co+2) transport via diffusion (extracellular to periplasm) (COBALT2tex)
   Co2+ [extracellular space] <-> Co2+ [periplasm]
   Genes: WP_015829316.1 or WP_015829602.1

14. Copper (Cu+2) transport via diffusion (extracellular to periplasm) (CU2tex)
   Cu2+ [extracellular space] <-> Cu2+ [periplasm]
   Genes: WP_015829316.1 or WP_015829602.1

15. Copper (Cu+1) transport via diffusion (extracellular to periplasm) (CUtex)
   Cu+ [extracellular space] <-> Cu+ [periplasm]
   Genes: WP_015829316.1 or WP_015829602.1

16. L-cysteine transport via diffusion (extracellular to periplasm) (CYStex)
   L-Cysteine [extracellular space] <-> L-Cysteine [periplasm]

17. D-arabinose transport via diffusion (extracellular to periplasm) (DARBtex)
   D Arabinose [extracellular space] <-> D Arabinose [periplasm]
   Genes: WP_015829601.1

18. Ethanesulfonate transport via diffusion (extracellular to periplasm) (ETHSO3tex)
   Ethanesulfonate [extracellular space] <-> Ethanesulfonate [periplasm]
   Genes: WP_015829316.1 or WP_015829602.1

19. Ethanol transport via diffusion (extracellular to periplasm) (ETOHtex)
   Ethanol [extracellular space] <-> Ethanol [periplasm]
   Genes: WP_015829316.1 or WP_015829602.1

20. Iron (II) transport via diffusion (extracellular to periplasm) (FE2tex)
   Fe2+ [extracellular space] <-> Fe2+ [periplasm]
   Genes: WP_015829316.1 or WP_015829602.1

21. Iron (III) transport via diffusion (extracellular to periplasm) (FE3tex)
   Fe3+ [extracellular space] <-> Fe3+ [periplasm]
   Genes: WP_015829316.1 or WP_015829602.1

22. Formate transport via diffusion (extracellular to periplasm) (FORtex)
   Formate [extracellular space] <-> Formate [periplasm]
   Genes: WP_015829316.1 or WP_015829602.1

23. D-fructose transport via diffusion (extracellular to periplasm) (FRUtex)
   D-Fructose [extracellular space] <-> D-Fructose [periplasm]

24. Glycero-3-phosphoethanolamine transport via diffusion (extracellular to periplasm) (G3PEtex)
   Sn-Glycero-3-phosphoethanolamine [extracellular space] <-> Sn-Glycero-3-phosphoethanolamine [periplasm]

25. Glycerophoglycerol transport via diffusion (extracellular to periplasm) (G3PGtex)
   Glycerophosphoglycerol [extracellular space] <-> Glycerophosphoglycerol [periplasm]

26. D-galacturonate transport via diffusion (extracellular to periplasm) (GALURtex)
   D-Galacturonate [extracellular space] <-> D-Galacturonate [periplasm]
   Genes: WP_015829316.1 or WP_015829602.1

27. D-gluconate transport via diffusion (extracellular to periplasm) (GLCNtex)
   D-Gluconate [extracellular space] <-> D-Gluconate [periplasm]

28. D-glucuronat transport via diffusion (extracellular to periplasm) (GLCURtex)
   D-Glucuronate [extracellular space] <-> D-Glucuronate [periplasm]
   Genes: WP_015829316.1 or WP_015829602.1

29. Glycerol transport via diffusion (extracellular to periplasm) (GLYCtex)
   Glycerol [extracellular space] <-> Glycerol [periplasm]
   Genes: WP_015829316.1 or WP_015829602.1

30. H2O transport via diffusion (extracellular to periplasm) (H2Otex)
   H2O [extracellular space] <-> H2O [periplasm]
   Genes: WP_015829316.1 or WP_015829602.1 or WP_015830339.1 (can also be spontaneous)

31. Hydrogen transport via diffusion (extracellular to periplasm) (H2tex)
   H2 [extracellular space] <-> H2 [periplasm]
   Genes: WP_015829316.1 or WP_015829602.1

32. Proton transport via diffusion (extracellular to periplasm) (Htex)
   H+ [extracellular space] <-> H+ [periplasm]
   Genes: WP_015829316.1 or WP_015829602.1

33. Hexanoate transport via diffusion (extracellular to periplasm) (HXAtex)
   Hexanoate (n-C6:0) [extracellular space] <-> Hexanoate (n-C6:0) [periplasm]

34. Hypoxanthine transport via diffusion (extracellular to periplasm) (HYXNtex)
   Hypoxanthine [extracellular space] <-> Hypoxanthine [periplasm]
   Genes: WP_015829316.1 or WP_015829602.1

35. L-isoleucine transport via diffusion (extracellular to periplasm) (ILEtex)
   L-Isoleucine [extracellular space] <-> L-Isoleucine [periplasm]
   Genes: WP_015829316.1 or WP_015829602.1

36. Isethionate transport via diffusion (extracellular to periplasm) (ISETACtex)
   Isethionic acid [extracellular space] <-> Isethionic acid [periplasm]
   Genes: WP_015829316.1 or WP_015829602.1

37. Potassium transport via diffusion (extracellular to periplasm) (Ktex)
   Potassium [extracellular space] <-> Potassium [periplasm]
   Genes: WP_015829316.1 or WP_015829602.1

38. L-leucine transport via diffusion (extracellular to periplasm) (LEUtex)
   L-Leucine [extracellular space] <-> L-Leucine [periplasm]
   Genes: WP_015829316.1 or WP_015829602.1

39. Methanol transport via diffusion (extracellular to periplasm) (MEOHtex)
   Methanol [extracellular space] <-> Methanol [periplasm]
   Genes: WP_015829316.1 or WP_015829602.1

40. Magnesium (Mg+2) transport via diffusion (extracellular to periplasm) (MG2tex)
   Magnesium [extracellular space] <-> Magnesium [periplasm]
   Genes: WP_015829316.1 or WP_015829602.1

41. Manganese (Mn+2) transport via diffusion (extracellular to periplasm) (MNtex)
   Mn2+ [extracellular space] <-> Mn2+ [periplasm]
   Genes: WP_015829316.1 or WP_015829602.1

42. Molybdate transport via diffusion (extracellular to periplasm) (MOBDtex)
   Molybdate [extracellular space] <-> Molybdate [periplasm]
   Genes: WP_015829316.1 or WP_015829602.1

43. Methanesulfonate transport via diffusion (extracellular to periplasm) (MSO3tex)
   Methanesulfonate [extracellular space] <-> Methanesulfonate [periplasm]
   Genes: WP_015829316.1 or WP_015829602.1

44. Sodium transport via diffusion (extracellular to periplasm) (NAtex)
   Sodium [extracellular space] <-> Sodium [periplasm]
   Genes: WP_015829316.1 or WP_015829602.1

45. Ammonia transport via diffusion (extracellular to periplasm) (NH4tex)
   Ammonium [extracellular space] <-> Ammonium [periplasm]
   Genes: WP_015829316.1 or WP_015829602.1 (can also be spontaneous)

46. Nickel transport via diffusion (extracellular to periplasm) (NI2tex)
   Nickel [extracellular space] <-> Nickel [periplasm]
   Genes: WP_015829316.1 or WP_015829602.1

47. Nitrite transport via diffusion (extracellular to periplasm) (NO2tex)
   Nitrite [extracellular space] <-> Nitrite [periplasm]
   Genes: WP_015829316.1 or WP_015829602.1

48. Nitrate transport via diffusion (extracellular to periplasm) (NO3tex)
   Nitrate [extracellular space] <-> Nitrate [periplasm]
   Genes: WP_015829316.1 or WP_015829602.1

49. Phosphate transport via diffusion (extracellular to periplasm) (PItex)
   Phosphate [extracellular space] <-> Phosphate [periplasm]
   Genes: WP_015829316.1 or WP_015829602.1

50. Propionate transport via diffusion (PPAtex)
   Propionate (n-C3:0) [extracellular space] <-> Propionate (n-C3:0) [periplasm]
   Genes: WP_015829316.1 or WP_015829602.1

51. 3-phenylpropionate transport via diffusion (extracellular to periplasm) (PPPNtex)
   Phenylpropanoate [extracellular space] <-> Phenylpropanoate [periplasm]

52. L-Prolinylglycine transport via diffusion (extracellular to periplasm) (PROGLYtex)
   L-Prolinylglycine [extracellular space] <-> L-Prolinylglycine [periplasm]

53. Pyruvate transport via diffusion (extracellular to periplasm) (PYRtex)
   Pyruvate [extracellular space] <-> Pyruvate [periplasm]
   Genes: WP_015829316.1 or WP_015829602.1

54. Shikimate transport via diffusion (extracellular to periplasm) (SKMtex)
   Shikimate [extracellular space] <-> Shikimate [periplasm]

55. Sulfite transport via diffusion (extracellular to periplasm) (SO3tex)
   Sulfite [extracellular space] <-> Sulfite [periplasm]
   Genes: WP_015829316.1 or WP_015829602.1

56. Sulfate transport via diffusion (extracellular to periplasm) (SO4tex)
   Sulfate [extracellular space] <-> Sulfate [periplasm]
   Genes: WP_015829316.1 or WP_015829602.1

57. Sulfoaceate transport via diffusion (extracellular to periplasm) (SULFACtex)
   Sulfoacetate [extracellular space] <-> Sulfoacetate [periplasm]
   Genes: WP_015829316.1 or WP_015829602.1

58. Taurine transport via diffusion (extracellular to periplasm) (TAURtex)
   Taurine [extracellular space] <-> Taurine [periplasm]
   Genes: WP_015829316.1 or WP_015829602.1

59. Trehalose transport via diffusion (extracellular to periplasm) (TREtex)
   Trehalose [extracellular space] <-> Trehalose [periplasm]

60. Thiosulfate transport via diffusion (extracellular to periplasm) (TSULtex)
   Thiosulfate [extracellular space] <-> Thiosulfate [periplasm]
   Genes: WP_015829316.1 or WP_015829602.1

61. L-valine transport via diffusion (extracellular to periplasm) (VALtex)
   L-Valine [extracellular space] <-> L-Valine [periplasm]
   Genes: WP_015829316.1 or WP_015829602.1

62. Zinc (Zn+2) transport via diffusion (extracellular to periplasm) (Zn2tex)
   Zinc [extracellular space] <-> Zinc [periplasm]
   Genes: WP_015829316.1 or WP_015829602.1